One subsystem of Path2Models BMID000000142494, a genome-scale metabolic model of Neisseria meningitidis serogroup B (strain M01-240355): 7 reactions and 11 genes.
The model assigns no subsystems; reactions are grouped by the KEGG pathway of their KEGG reaction, so a group may be only a fragment of its pathway. Arrows are two-way because the pipeline did not curate directions.

reaction | equation | compartment | EC | gene rule | PMID
ATP:D-glucose 6-phosphotransferase | H(+) + beta-D-glucose 6-phosphate(2-) + ADP <=> ATP + D-glucopyranose | intracellular | 2.7.1.1, 2.7.1.2 | NMBM01240355_1324 | -
1D-myo-Inositol 3-phosphate phosphohydrolase | H2O + 1D-myo-inositol 3-phosphate(2-) <=> myo-inositol + phosphate | intracellular | 3.1.3.25 | NMBM01240355_1281 or NMBM01240355_1854 | -
dTDP-6-deoxy-L-talose:NADP+ 4-oxidoreductase | H(+) + dTDP-4-dehydro-6-deoxy-L-mannose(2-) + NADPH <=> NADP(+) + dTDP-6-deoxy-beta-L-mannose | intracellular | 1.1.1.133, 1.1.1.134 | NMBM01240355_0758 | -
dTDP-4-dehydro-6-deoxy-D-glucose 3,5-epimerase | dTDP-4-dehydro-6-deoxy-L-mannose(2-) <=> dTDP-4-dehydro-6-deoxy-alpha-D-glucose | intracellular | 5.1.3.13 | NMBM01240355_0064 or NMBM01240355_0083 | -
dTDPglucose 4,6-hydro-lyase | H2O + dTDP-4-dehydro-6-deoxy-alpha-D-glucose <=> dTDP-alpha-D-glucose | intracellular | 4.2.1.46 | NMBM01240355_0066 or NMBM01240355_0081 | -
dTTP:alpha-D-glucose-1-phosphate thymidylyltransferase | H(+) + diphosphate(3-) + dTDP-alpha-D-glucose <=> H(+) + dTTP(3-) + alpha-D-glucose 1-phosphate(2-) | intracellular | 2.7.7.24, 2.7.7.33 | NMBM01240355_0065 or NMBM01240355_0082 | -
alpha-D-Glucose 1-phosphate 1,6-phosphomutase | beta-D-glucose 6-phosphate(2-) <=> alpha-D-glucose 1-phosphate(2-) | intracellular | 5.4.2.2, 5.4.2.5 | NMBM01240355_0791 | -

Subsystem: Streptomycin biosynthesis